AGORA2 Escherichia coli 95 0183: Fatty acid biosynthesis
Organism: Escherichia coli 95 0183
3 reactions and 2 genes.

- 3-Hydroxy-OPC4-CoA + NAD+ ⇌ 3-Oxo-OPC4-CoA + H+ + NADH in the cytosol. 3-Hydroxy-OPC4-CoA :NAD+ Oxidoreductase, encoded by EC950183_RS02875 or EC950183_RS10640.
- 3-Hydroxy-OPC6-CoA + NAD+ ⇌ 3-Oxo-OPC6-CoA + H+ + NADH in the cytosol. 3-Hydroxy-OPC6-CoA:NAD+ Oxidoreductase, encoded by EC950183_RS10640 or EC950183_RS02875.
- 3-Hydroxy-OPC8-CoA + NAD+ ⇌ 3-Oxo-OPC8-CoA + H+ + NADH in the cytosol. 3-Hydroxy-OPC8-CoA:NAD+ Oxidoreductase, encoded by EC950183_RS10640 or EC950183_RS02875.

Genes: EC950183_RS02875, EC950183_RS10640